filtered-Reactions.tbl (DriesClose/Validation-PaRMMoSaHN): muropeptide degradation
Organism: an organism or community that the file does not name
12 reactions and 2 genes.

- H2O + Cys-Gly -> L-Cysteine + Glycine in the cytosol. L-cysteinylglycine dipeptidase (EC 3.4.13.18), encoded by OCPOBL_06375 or OCPOBL_18560. KEGG R00899; MetaNetX MNXR95828.
- H2O + Carnosine <-> beta-Alanine + L-Histidine in the cytosol. Nalpha-(beta-alanyl)-L-histidine hydrolase (EC 3.4.13.18), encoded by OCPOBL_06375 or OCPOBL_18560. KEGG R01166; MetaNetX MNXR106849.
- H2O + Homocarnosine <-> L-Histidine + GABA in the cytosol. alpha-Aminobutyryl histidine hydrolase (EC 3.4.13.18), encoded by OCPOBL_06375 or OCPOBL_18560. KEGG R01992; MetaNetX MNXR95133.
- H2O + L-alanine-L-glutamate <-> L-Glutamate + L-Alanine in the cytosol. L-alanyl-gamma-L-glutamate peptidase (EC 3.4.13.18), encoded by OCPOBL_06375 or OCPOBL_18560. MetaNetX MNXR101011.
- H2O + ala-L-asp-L -> L-Alanine + L-Aspartate in the cytosol. aminopeptidase (EC 3.4.13.18), encoded by OCPOBL_06375 or OCPOBL_18560. MetaNetX MNXR123344.
- H2O + Gly-Met -> L-Methionine + Glycine in the cytosol. aminopeptidase (EC 3.4.13.18), encoded by OCPOBL_06375 or OCPOBL_18560. MetaNetX MNXR123343.
- H2O + gly-asp-L -> L-Aspartate + Glycine in the cytosol. aminopeptidase (EC 3.4.13.18), encoded by OCPOBL_06375 or OCPOBL_18560. MetaNetX MNXR123354.
- H2O + Ala-Gln -> L-Glutamine + L-Alanine in the cytosol. aminopeptidase (EC 3.4.13.18), encoded by OCPOBL_06375 or OCPOBL_18560. MetaNetX MNXR123345.
- H2O + L-alanylglycine -> L-Alanine + Glycine in the cytosol. aminopeptidase (EC 3.4.13.18), encoded by OCPOBL_06375 or OCPOBL_18560. MetaNetX MNXR123346.
- H2O + Ala-His -> L-Alanine + L-Histidine in the cytosol. aminopeptidase (EC 3.4.13.18), encoded by OCPOBL_06375 or OCPOBL_18560. MetaNetX MNXR123347.
- H2O + Ala-Leu -> L-Alanine + L-Leucine in the cytosol. aminopeptidase (EC 3.4.13.18), encoded by OCPOBL_06375 or OCPOBL_18560. MetaNetX MNXR123348.
- H2O + Gly-Gln -> L-Glutamine + Glycine in the cytosol. aminopeptidase (EC 3.4.13.18), encoded by OCPOBL_06375 or OCPOBL_18560. MetaNetX MNXR123351.

Genes: OCPOBL_06375, OCPOBL_18560